# Protein export - Hydrogenophaga sp. BPS33
KEGG pathway hyn03060
Organism: Hydrogenophaga sp. BPS33 (Prokaryotes > Bacteria > Betaproteobacteria > Hydrogenophaga)
Derived from the reference map by orthology, which does not show that the pathway is active here.
Class: Genetic Information Processing > Folding, sorting and degradation

The protein export is the active transport of proteins from the cytoplasm to the exterior of the cell, or to the periplasmic compartment in Gram-negative bacteria. The sec dependent pathway is the general protein export system that transports newly synthesized proteins into or across the cell membrane. The translocation channel is formed from a conserved trimeric membrane protein complex, called the Sec61/SecY complex. The twin-arginine translocation (Tat) pathway is another protein transport system that transports folded proteins in bacteria, archaea, and chloroplasts. Many Tat systems comprise three functionally different membrane proteins, TatA, TatB, and TatC, but TatA and TatE seem to have overlapping functions, with TatA having by far the more important role.

Genes:
  secY (F9K07_03545): preprotein translocase subunit SecY [K03076]
  secE (F9K07_26870): preprotein translocase subunit SecE [K03073]
  secG (F9K07_11275): preprotein translocase subunit SecG [K03075]
  secD (F9K07_28410): protein translocase subunit SecD [K03072]
  secF (F9K07_28405): protein translocase subunit SecF [K03074]
  yajC (F9K07_28415): preprotein translocase subunit YajC [K03210]
  yidC (F9K07_29295): membrane protein insertase YidC [K03217]
  secA (F9K07_25205): preprotein translocase subunit SecA [K03070; EC 7.4.2.8]
  secB (F9K07_24890): protein-export chaperone SecB [K03071]
  F9K07_24200: signal recognition particle protein [K03106; EC 3.6.5.4]
  ffs (F9K07_16295): signal recognition particle sRNA small type [K01983]
  ftsY (F9K07_20360): signal recognition particle-docking protein FtsY [K03110]
  arsA (F9K07_10605): arsenical pump-driving ATPase [K01551; EC 7.3.2.7, 7.3.-.-]
  tatA (F9K07_25280): Sec-independent protein translocase subunit TatA [K03116]
  tatB (F9K07_25275): Sec-independent protein translocase subunit TatB [K03117]
  tatC (F9K07_25270): twin-arginine translocase subunit TatC [K03118]
  lepB (F9K07_09555): signal peptidase I [K03100; EC 3.4.21.89]
  lspA (F9K07_08830): signal peptidase II [K03101; EC 3.4.23.36]
  lspA (F9K07_29710): signal peptidase II [K03101; EC 3.4.23.36]
